645463.57 (emmamglass/PATHGENN): Phenylpropanoid biosynthesis
Organism: Clostridioides difficile R20291
4 reactions and 4 genes.
The model file names no subsystems; reactions are grouped by the subsystem or pathway that their identifiers have in BiGG, VMH, KEGG or MetaCyc, so a group may be only a fragment of its pathway.
Identifiers like now:GBF35_11770 are KEGG genes, often of other species, which seem to stand in for this genome's matching genes.

reaction | equation | compartment | EC | gene rule | PMID
rxn33569_c: Beta-D-Glucosyl-2-Coumarinate Glucohydrolase | beta-D-Glucosyl-2-coumarinate + H2O ⇌ 2-Coumarinate + beta-D-Glucose | cytosol | 3.2.1.21 | now:GBF35_11770 or noa:BKM31_32915 | -
rxn33703_c: S-Adenosyl-L-Methionine:Caffeoyl-Coa 3-O-Methyltransferase | 5-Hydroxyferuloyl-CoA + S-Adenosyl-L-methionine ⇌ Sinapoyl-CoA + S-Adenosyl-homocysteine + H+ | cytosol | 2.1.1.104 | bce:BC4378 | -
rxn02118_c: phenylacrylic acid decarboxylase | 4-Coumarate + H+ → 4-Vinylphenol + CO2 | cytosol | 4.1.1.- | din:Selin_2041 | -
rxn02415_c: rxn02415 | Caffeate + H+ → 3,4-Dihydroxystyrene + CO2 | cytosol | 4.1.1.- | din:Selin_2041 | -